GCA_006742065.1 (dienerlab/2026_strain_course): pyrimidine deoxyribonucleotides de novo biosynthesis II
Organism: an organism or community that the file does not name
38 reactions and 8 genes.

1. NAD+ phosphohydrolase (rxn00076_c0), EC 3.6.1.23, 3.6.1.9
   H2O + NAD -> 2 H+ + AMP + Nicotinamide ribonucleotide  (cytosol)
   Genes: AP019716_1_471 or AP019716_1_582
   KEGG R00103; MetaNetX MNXR101861

2. ATP:2'-deoxy-5-hydroxymethylcytidine-5'-diphosphate phosphotransferase (rxn00107_c0), EC 2.7.4.6
   ATP + 2'-Deoxy-5-hydroxymethylcytidine-5'-diphosphate <-> ADP + 2'-Deoxy-5-hydroxymethylcytidine-5'-triphosphate  (cytosol)
   Genes: AP019716_1_193
   KEGG R00139; MetaNetX MNXR106405

3. ATP:5-hydroxymethyldeoxycytidylate phosphotransferase (rxn00108_c0), EC 2.7.4.12, 2.7.4.13, 2.7.4.9
   ADP + 2'-Deoxy-5-hydroxymethylcytidine-5'-diphosphate <-> H+ + ATP + 5-Hydroxymethyldeoxycytidylate  (cytosol)
   Genes: AP019716_1_131
   KEGG R00140; MetaNetX MNXR106406

4. ATP:UDP phosphotransferase (rxn00117_c0), EC 2.7.4.6
   ATP + UDP <-> ADP + UTP  (cytosol)
   Genes: AP019716_1_193
   KEGG R00156; MetaNetX MNXR101935

5. Uridine triphosphate pyrophosphohydrolase (rxn00463_c0), EC 3.6.1.23, 3.6.1.9
   H2O + UTP -> PPi + 2 H+ + UMP  (cytosol)
   Genes: AP019716_1_471 or AP019716_1_582
   KEGG R00662; MetaNetX MNXR102055

6. Anaerobic Uridine desoxribonucleotide-triphosphate reductase (rxn90016_c0), EC 1.1.98.6
   H+ + UTP + Formate -> H2O + CO2 + dUTP  (cytosol)
   Genes: AP019716_1_85 or AP019717_1_366

7. dUTP nucleotidohydrolase (rxn01519_c0), EC 3.6.1.23, 3.6.1.9
   H2O + dUTP -> PPi + 2 H+ + dUMP  (cytosol)
   Genes: AP019716_1_471 or AP019716_1_582
   KEGG R02100; MetaNetX MNXR97822

8. ATP:dUMP phosphotransferase (rxn01517_c0), EC 2.7.4.12, 2.7.4.13, 2.7.4.9
   H+ + ATP + dUMP <-> ADP + dUDP  (cytosol)
   Genes: AP019716_1_131
   KEGG R02098; MetaNetX MNXR105160

9. ATP:dUDP phosphotransferase (rxn01678_c0), EC 2.7.4.6
   ATP + dUDP <-> ADP + dUTP  (cytosol)
   Genes: AP019716_1_193
   KEGG R02331; MetaNetX MNXR101938

10. 5,10-Methylenetetrahydrofolate:dUMP C-methyltransferase (rxn01520_c0), EC 2.1.1.45
   5-10-Methylenetetrahydrofolate + dUMP -> Dihydrofolate + dTMP  (cytosol)
   Genes: AP019716_1_3392
   KEGG R02101; MetaNetX MNXR104889

11. ATP:dTMP phosphotransferase (rxn01513_c0), EC 2.7.4.12, 2.7.4.13, 2.7.4.9
   H+ + ATP + dTMP <-> ADP + dTDP  (cytosol)
   Genes: AP019716_1_131
   KEGG R02094; MetaNetX MNXR97804

12. ATP:dTDP phosphotransferase (rxn01512_c0), EC 2.7.4.6
   ATP + dTDP <-> ADP + TTP  (cytosol)
   Genes: AP019716_1_193
   KEGG R02093; MetaNetX MNXR101937

13. TMDSf (rxn11007_c0), EC 2.1.1.45
   5-10-Methylenetetrahydrofolate + dUMP + FMNH2 <-> H+ + FMN + Tetrahydrofolate + dTMP  (cytosol)
   Genes: AP019716_1_3392

14. FAD nucleotidohydrolase (rxn00121_c0), EC 3.6.1.23, 3.6.1.9
   H2O + FAD -> 2 H+ + AMP + FMN  (cytosol)
   Genes: AP019716_1_471 or AP019716_1_582
   KEGG R00160; MetaNetX MNXR99209

15. UDP-glucose glucophosphohydrolase (rxn00212_c0), EC 3.6.1.23, 3.6.1.9
   H2O + UDP-glucose -> 2 H+ + UMP + Glucose-1-phosphate  (cytosol)
   Genes: AP019716_1_471 or AP019716_1_582
   MetaNetX MNXR105070

16. ATP:GDP phosphotransferase (rxn00237_c0), EC 2.7.4.6
   ATP + GDP <-> ADP + GTP  (cytosol)
   Genes: AP019716_1_193
   KEGG R00330; MetaNetX MNXR96119

17. ATP:nucleoside-diphosphate phosphotransferase (rxn00238_c0), EC 2.7.4.6
   ATP + NDP <-> ADP + NTP  (cytosol)
   Genes: AP019716_1_193
   KEGG R00331; MetaNetX MNXR106478

18. GTP diphosphohydrolase (diphosphate-forming) (rxn00301_c0), EC 3.6.1.23, 3.6.1.9
   H2O + GTP -> PPi + 2 H+ + GMP  (cytosol)
   Genes: AP019716_1_471 or AP019716_1_582
   KEGG R00426; MetaNetX MNXR102052

19. 3'-phosphoadenylyl-sulfate sulfohydrolase (rxn00359_c0), EC 3.6.1.23, 3.6.1.9
   H2O + 3-phosphoadenylylsulfate -> 2 H+ + Adenosine 3-5-bisphosphate + Sulfate  (cytosol)
   Genes: AP019716_1_471 or AP019716_1_582
   KEGG R00507; MetaNetX MNXR102378

20. ATP:CDP phosphotransferase (rxn00409_c0), EC 2.7.4.6
   ATP + CDP <-> ADP + CTP  (cytosol)
   Genes: AP019716_1_193
   KEGG R00570; MetaNetX MNXR101936

21. Anaerobic Cytosine desoxribonucleotide-triphosphate reductase (rxn90014_c0), EC 1.1.98.6
   H+ + Formate + CTP -> H2O + CO2 + dCTP  (cytosol)
   Genes: AP019716_1_85 or AP019717_1_366

22. ATP:dCDP phosphotransferase (rxn01673_c0), EC 2.7.4.6
   ATP + dCDP <-> ADP + dCTP  (cytosol)
   Genes: AP019716_1_193
   KEGG R02326; MetaNetX MNXR101939

23. ATP:IDP phosphotransferase (rxn00515_c0), EC 2.7.4.6
   ATP + IDP <-> ADP + ITP  (cytosol)
   Genes: AP019716_1_193
   KEGG R00722; MetaNetX MNXR101941

24. Inosine 5'-triphosphate pyrophosphohydrolase (rxn00514_c0), EC 3.6.1.23, 3.6.1.9
   H2O + ITP -> PPi + 2 H+ + IMP  (cytosol)
   Genes: AP019716_1_471 or AP019716_1_582
   KEGG R00720; MetaNetX MNXR102056

25. ATP:dADP phosphotransferase (rxn00839_c0), EC 2.7.4.6
   ATP + dADP <-> ADP + dATP  (cytosol)
   Genes: AP019716_1_193
   KEGG R01137; MetaNetX MNXR101940

26. XTP pyrophosphohydrolase (rxn01962_c0), EC 3.6.1.23, 3.6.1.9
   H2O + XTP -> PPi + 2 H+ + XMP  (cytosol)
   Genes: AP019716_1_471 or AP019716_1_582
   KEGG R02720; MetaNetX MNXR102051

27. Deamino-NAD+ nucleotidohydrolase (rxn02154_c0), EC 3.6.1.23, 3.6.1.9
   H2O + Deamido-NAD -> 2 H+ + AMP + Nicotinate ribonucleotide  (cytosol)
   Genes: AP019716_1_471 or AP019716_1_582
   KEGG R03004; MetaNetX MNXR97624

28. Dephospho-CoA nucleotidohydrolase (rxn02176_c0), EC 3.6.1.23, 3.6.1.9
   H2O + Dephospho-CoA -> 2 H+ + AMP + Phosphopantetheine  (cytosol)
   Genes: AP019716_1_471 or AP019716_1_582
   KEGG R03036; MetaNetX MNXR97763

29. ATP:dIDP phosphotransferase (rxn02517_c0), EC 2.7.4.6
   ATP + dIDP <-> ADP + dITP  (cytosol)
   Genes: AP019716_1_193
   KEGG R03530; MetaNetX MNXR101934

30. 2'-Deoxyinosine-5'-triphosphate pyrophosphohydrolase (rxn02518_c0), EC 3.6.1.23, 3.6.1.9
   H2O + dITP -> PPi + 2 H+ + dIMP  (cytosol)
   Genes: AP019716_1_471 or AP019716_1_582
   KEGG R03531; MetaNetX MNXR102050

31. Dinucleotide nucleotidohydrolase (rxn05763_c0), EC 3.6.1.23, 3.6.1.9
   H2O + Dinucleotide -> 2 Mononucleotide  (cytosol)
   Genes: AP019716_1_471 or AP019716_1_582
   KEGG R00056; MetaNetX MNXR106363

32. ATP:deoxynucleoside-phosphate phosphotransferase (rxn06630_c0), EC 2.7.4.12, 2.7.4.13, 2.7.4.9
   ATP + Deoxynucleoside phosphate <-> ADP + Deoxynucleoside diphosphate  (cytosol)
   Genes: AP019716_1_131 or AP019716_1_1911

33. inosine triphosphate pyrophosphatase (rxn11771_c0), EC 3.6.1.23, 3.6.1.9
   H2O + 6-Thioinosine-5'-triphosphate -> PPi + H+ + 6-Thioinosine 5'-monophosphate  (cytosol)
   Genes: AP019716_1_471 or AP019716_1_582
   KEGG R08243; MetaNetX MNXR111800

34. Anaerobic Adenosine desoxribonucleotide-triphosphate reductase (rxn90013_c0), EC 1.1.98.6
   H+ + ATP + Formate -> H2O + CO2 + dATP  (cytosol)
   Genes: AP019716_1_85 or AP019717_1_366

35. Anaerobic Guanine desoxribonucleotide-triphosphate reductase (rxn90015_c0), EC 1.1.98.6
   H+ + Formate + GTP -> H2O + CO2 + dGTP  (cytosol)
   Genes: AP019716_1_85 or AP019717_1_366

36. 2'-Deoxyguanosine 5'-triphosphate diphosphohydrolase (rxn01351_c0), EC 3.6.1.23, 3.6.1.9
   H2O + dGTP -> PPi + 2 H+ + dGMP  (cytosol)
   Genes: AP019716_1_471 or AP019716_1_582
   KEGG R01855; MetaNetX MNXR102049

37. ATP:(d)GMP phosphotransferase (rxn01509_c0), EC 2.7.4.12, 2.7.4.13, 2.7.4.9
   H+ + ATP + dGMP <-> ADP + dGDP  (cytosol)
   Genes: AP019716_1_131
   KEGG R02090; MetaNetX MNXR97320

38. ATP:dGDP phosphotransferase (rxn01353_c0), EC 2.7.4.6
   ATP + dGDP <-> ADP + dGTP  (cytosol)
   Genes: AP019716_1_193
   KEGG R01857; MetaNetX MNXR96118